. (ModelSEED/MicrobiomeNotebooks): Phenylalanine, tyrosine and tryptophan biosynthesis
Organism: Intestinibacter bartlettii DSM 16795
15 reactions and 15 genes.
The model file names no subsystems; reactions are grouped by the subsystem or pathway that their identifiers have in BiGG, VMH, KEGG or MetaCyc, so a group may be only a fragment of its pathway.

1. ATP:shikimate 3-phosphotransferase (rxn01739_c0), EC 2.7.1.71
   ATP + Shikimate → ADP + H+ + 3-phosphoshikimate  (cytosol)
   Genes: ABMLLK_08695

2. Phosphoenolpyruvate:3-phosphoshikimate 5-O-(1-carboxyvinyl)-transferase (rxn02476_c0), EC 2.5.1.19
   Phosphoenolpyruvate + 3-phosphoshikimate ⇌ Phosphate + 5-O--1-Carboxyvinyl-3-phosphoshikimate  (cytosol)
   Genes: ABMLLK_04220

3. 5-O-(1-Carboxyvinyl)-3-phosphoshikimate phosphate-lyase (chorismate-forming) (rxn01255_c0), EC 4.2.3.5
   5-O--1-Carboxyvinyl-3-phosphoshikimate → Phosphate + Chorismate  (cytosol)
   Genes: ABMLLK_04210

4. Chorismate pyruvatemutase (rxn01256_c0), EC 5.4.99.5
   Chorismate → Prephenate  (cytosol)
   Genes: ABMLLK_10120 or ABMLLK_08695 or ABMLLK_10120

5. Prephenate:NAD+ oxidoreductase(decarboxylating) (rxn01268_c0), EC 1.3.1.12
   NAD + Prephenate → NADH + CO2 + p-hydroxyphenylpyruvate  (cytosol)
   Genes: ABMLLK_10105 or ABMLLK_04220

6. Prephenate:NADP+ oxidoreductase(decarboxylating) (rxn01269_c0), EC 1.3.1.13
   NADP + Prephenate → NADPH + CO2 + p-hydroxyphenylpyruvate  (cytosol)
   Genes: ABMLLK_10105

7. prephenate hydro-lyase (decarboxylating; phenylpyruvate-forming) (rxn01000_c0), EC 4.2.1.51, 4.2.1.91
   H+ + Prephenate → H2O + CO2 + Phenylpyruvate  (cytosol)
   Genes: ABMLLK_10120 or ABMLLK_08695 or ABMLLK_10120

8. L-arogenate:2-oxoglutarate aminotransferase (rxn01270_c0), EC 2.6.1.57, 2.6.1.78
   Oxaloacetate + Pretyrosine ⇌ L-Aspartate + Prephenate  (cytosol)
   Genes: ABMLLK_04100 or ABMLLK_08255

9. Shikimate:NADP+ 3-oxidoreductase (rxn01740_c0), EC 1.1.1.25, 1.1.1.282
   NADP + Shikimate ⇌ NADPH + H+ + 3-Dehydroshikimate  (cytosol)
   Genes: ABMLLK_08715 or ABMLLK_07110 or ABMLLK_08725 or ABMLLK_07110 or ABMLLK_08715 or ABMLLK_08725

10. shikimate:NAD+ 3-oxidoreductase (rxn04662_c0), EC 1.1.1.-, 1.1.1.282
   NAD + Shikimate ⇌ NADH + H+ + 3-Dehydroshikimate  (cytosol)
   Genes: ABMLLK_07110 or ABMLLK_08725

11. L-quinate:NAD+ 3-oxidoreductase (rxn01363_c0), EC 1.1.1.24, 1.1.1.282
   NAD + Quinate ⇌ NADH + H+ + 5-Dehydroquinate  (cytosol)
   Genes: ABMLLK_07110 or ABMLLK_08725

12. 3-Dehydroquinate hydro-lyase (rxn02213_c0), EC 4.2.1.10
   5-Dehydroquinate → H2O + 3-Dehydroshikimate  (cytosol)
   Genes: ABMLLK_07115 or ABMLLK_08700

13. L-quinate:NADP+ 3-oxidoreductase (rxn04661_c0), EC 1.1.1.282
   NADP + Quinate ⇌ NADPH + H+ + 5-Dehydroquinate  (cytosol)
   Genes: ABMLLK_07110 or ABMLLK_08725

14. Phosphoenolpyruvate:D-erythrose-4-phosphate C-(1-carboxyvinyl)transferase (phosphate hydrolysing, 2-carboxy-2-oxoethyl-forming) (rxn01332_c0), EC 2.5.1.54, 4.1.2.15
   H2O + Phosphoenolpyruvate + D-Erythrose4-phosphate → Phosphate + DAHP  (cytosol)
   Genes: ABMLLK_10110 or ABMLLK_10115

15. 2-Dehydro-3-deoxy-D-arabino-heptonate 7-phosphate phosphate-lyase (cyclyzing) (rxn02212_c0), EC 4.2.3.4
   DAHP → Phosphate + 5-Dehydroquinate  (cytosol)
   Genes: ABMLLK_04215